# Phenylalanine, tyrosine and tryptophan biosynthesis - Lysobacter antibioticus 76
KEGG pathway lab00400
Organism: Lysobacter antibioticus 76 (Prokaryotes > Bacteria > other Gammaproteobacteria > Lysobacter)
Derived from the reference map by orthology, which does not show that the pathway is active here.
Class: Metabolism > Amino acid metabolism

Shikimate pathway, phosphoenolpyruvate + erythrose-4P => chorismate (module M00022, complete in this genome)
Step 1: Phosphoenolpyruvate + D-Erythrose 4-phosphate => 2-Dehydro-3-deoxy-D-arabino-heptonate 7-phosphate. Phosphoenolpyruvate + D-Erythrose 4-phosphate + H2O <=> 2-Dehydro-3-deoxy-D-arabino-heptonate 7-phosphate + Orthophosphate (R01826, EC 2.5.1.54). Catalysed by 3-deoxy-7-phosphoheptulonate synthase: LA76x_3335, LA76x_3901.
Step 2: 2-Dehydro-3-deoxy-D-arabino-heptonate 7-phosphate => 3-Dehydroquinate. 2-Dehydro-3-deoxy-D-arabino-heptonate 7-phosphate <=> 3-Dehydroquinate + Orthophosphate (R03083, EC 4.2.3.4). Catalysed by 3-dehydroquinate synthase: aroB (LA76x_1529).
Step 3: 3-Dehydroquinate <=> 3-Dehydroshikimate. 3-Dehydroquinate <=> 3-Dehydroshikimate + H2O (R03084, EC 4.2.1.10). Catalysed by 3-dehydroquinate dehydratase II: LA76x_3216, aroQ (LA76x_4301).
Step 4: 3-Dehydroshikimate <=> Shikimate. Shikimate + NADP+ <=> 3-Dehydroshikimate + NADPH + H+ (R02413, EC 1.1.1.25). Catalysed by shikimate dehydrogenase: aroE (LA76x_0234).
Step 5: Shikimate => Shikimate 3-phosphate. ATP + Shikimate <=> ADP + Shikimate 3-phosphate (R02412, EC 2.7.1.71). Catalysed by shikimate kinase: LA76x_1530.
Step 6: Shikimate 3-phosphate <=> 5-O-(1-Carboxyvinyl)-3-phosphoshikimate. Phosphoenolpyruvate + Shikimate 3-phosphate <=> Orthophosphate + 5-O-(1-Carboxyvinyl)-3-phosphoshikimate (R03460, EC 2.5.1.19). Catalysed by 3-phosphoshikimate 1-carboxyvinyltransferase: aroA (LA76x_2260).
Step 7: 5-O-(1-Carboxyvinyl)-3-phosphoshikimate => Chorismate. 5-O-(1-Carboxyvinyl)-3-phosphoshikimate <=> Chorismate + Orthophosphate (R01714, EC 4.2.3.5). Catalysed by chorismate synthase: aroC (LA76x_3005).

Tryptophan biosynthesis, chorismate => tryptophan (module M00023, complete in this genome)
Step 1: Chorismate => Anthranilate. Chorismate + Ammonia <=> Anthranilate + Pyruvate + H2O (R00985, EC 4.1.3.27). Catalysed by anthranilate synthase component I: trpE (LA76x_1037); anthranilate synthase component II: trpG (LA76x_1045). Alternatively: Chorismate + L-Glutamine <=> Anthranilate + Pyruvate + L-Glutamate (R00986, EC 4.1.3.27). Catalysed by anthranilate synthase component I: trpE; anthranilate synthase component II: trpG.
Step 2: Anthranilate <=> N-(5-Phospho-D-ribosyl)anthranilate. N-(5-Phospho-D-ribosyl)anthranilate + Diphosphate <=> Anthranilate + 5-Phospho-alpha-D-ribose 1-diphosphate (R01073, EC 2.4.2.18). Catalysed by anthranilate phosphoribosyltransferase: trpD (LA76x_1046).
Step 3: N-(5-Phospho-D-ribosyl)anthranilate <=> 1-(2-Carboxyphenylamino)-1-deoxy-D-ribulose 5-phosphate (R03509, EC 5.3.1.24). Catalysed by phosphoribosylanthranilate isomerase: LA76x_3000.
Step 4: 1-(2-Carboxyphenylamino)-1-deoxy-D-ribulose 5-phosphate <=> Indoleglycerol phosphate. 1-(2-Carboxyphenylamino)-1-deoxy-D-ribulose 5-phosphate <=> Indoleglycerol phosphate + CO2 + H2O (R03508, EC 4.1.1.48). Catalysed by indole-3-glycerol phosphate synthase: LA76x_1048.
Step 5: Indoleglycerol phosphate <=> L-Tryptophan. L-Serine + Indoleglycerol phosphate <=> L-Tryptophan + D-Glyceraldehyde 3-phosphate + H2O (R02722, EC 4.2.1.20). Catalysed by tryptophan synthase alpha chain: trpA (LA76x_2996); tryptophan synthase beta chain: trpB (LA76x_2998).

Phenylalanine biosynthesis, chorismate => phenylpyruvate => phenylalanine (module M00024, partly present)
Step 1: Chorismate <=> Prephenate (R01715, EC 5.4.99.5). Catalysed by chorismate mutase: LA76x_2342; chorismate mutase / prephenate dehydratase: pheA (LA76x_2258).
Step 2: Prephenate => Phenylpyruvate. Prephenate <=> Phenylpyruvate + H2O + CO2 (R01373, EC 4.2.1.51). Catalysed by chorismate mutase / prephenate dehydratase: pheA.
Step 3: Phenylpyruvate <=> L-Phenylalanine. L-Phenylalanine + 2-Oxoglutarate <=> Phenylpyruvate + L-Glutamate (R00694, EC 2.6.1.1, 2.6.1.9). Catalysed by aspartate aminotransferase: LA76x_3890; histidinol-phosphate aminotransferase: hisC (LA76x_2259), hisC (LA76x_3226).

Further reactions
- 3-(4-Hydroxyphenyl)pyruvate <=> L-Tyrosine. L-Tyrosine + 2-Oxoglutarate <=> 3-(4-Hydroxyphenyl)pyruvate + L-Glutamate (R00734, EC 2.6.1.1, 2.6.1.9). Catalysed by aspartate aminotransferase: LA76x_3890; histidinol-phosphate aminotransferase: hisC.
- L-Arogenate => L-Phenylalanine. L-Arogenate <=> L-Phenylalanine + H2O + CO2 (R00691, EC 4.2.1.51). Catalysed by chorismate mutase / prephenate dehydratase: pheA.
- Chorismate => 3-Hydroxybenzoate. Chorismate <=> 3-Hydroxybenzoate + Pyruvate (R10597, EC 4.1.3.45). Catalysed by chorismate lyase / 3-hydroxybenzoate synthase: LA76x_0248.
- Indoleglycerol phosphate <=> Indole. Indoleglycerol phosphate <=> Indole + D-Glyceraldehyde 3-phosphate (R02340, EC 4.2.1.20). Catalysed by tryptophan synthase alpha chain: trpA; tryptophan synthase beta chain: trpB.
- Indole => L-Tryptophan. L-Serine + Indole <=> L-Tryptophan + H2O (R00674, EC 4.2.1.20). Catalysed by tryptophan synthase alpha chain: trpA; tryptophan synthase beta chain: trpB.
- L-Phenylalanine => L-Tyrosine. Tetrahydrobiopterin + L-Phenylalanine + Oxygen <=> Dihydrobiopterin + L-Tyrosine + H2O (R01795, EC 1.14.16.1). Catalysed by phenylalanine-4-hydroxylase: phhA (LA76x_0054).

Modules complete in this genome
- Shikimate pathway, phosphoenolpyruvate + erythrose-4P => chorismate (M00022)
- Tryptophan biosynthesis, chorismate => tryptophan (M00023)
